Transport in an organism or community that the file does not name (part 14 of 110)
Subsystem of modelKMX_EST (edkerk/pcSecYeastSpecies), a genome-scale metabolic model of an organism or community that the file does not name. It holds 21473 reactions and 269 genes.
The model file names no subsystems; reactions are grouped by the subsystem or pathway that their identifiers have in BiGG, VMH, KEGG or MetaCyc, so a group may be only a fragment of its pathway.

1500. KLMA_30155_s_COPII_normal_ERGL1A_sec_Sec12p_Sar1p_Sec23p_Sec24p_Erv29p_Bet1p_Bos1p_complex Pre budding complex forming for soluble proteins (KLMA_30155_COPII_normal_ERGL1A_sec_Sec12p_Sar1p_Sec23p_Sec24p_Erv29p_Bet1p_Bos1p_complex)
   H2O[endoplasmic reticulum] + GTP [endoplasmic reticulum] + KLMA_30155 [endoplasmic reticulum] → H+[endoplasmic reticulum] + GDP [endoplasmic reticulum] + phosphate [endoplasmic reticulum] + KLMA_30155_COP_coated [endoplasmic reticulum]

1501. KLMA_30155_COPII_common_ERGLA_Sec12p_Sar1p_Sec23p_Sec24p_Erv29p COPII formation (KLMA_30155_COPII_ERGL_sec_Sec13p_Sec31p_Sec16p_Sed4p_Sec5p_Sec17p_complex)
   KLMA_30155_COP_coated [endoplasmic reticulum] → KLMA 30155 COP coated [cytoplasm]

1502. KLMA_30155_COPII_common_ERGLA_Ypt1p_Uso1p_bug1p_Bet3p_Bet5p_Trs20p_Trs23p_Trs31p_Trs33p COPII fusion (KLMA_30155_COPII_ERGL_sec_Ypt1p_Uso1p_bug1p_Bet3p_Bet5p_Trs20p_Trs23p_Trs31p_Trs33p_complex)
   H2O [cytoplasm] + GTP [cytoplasm] + KLMA 30155 COP coated [cytoplasm] → H+ [cytoplasm] + phosphate [cytoplasm] + GDP [cytoplasm] + KLMA_30155[Golgi] [Golgi]

1503. KLMA 30158 ERAD misfold sec Kar2p complex (KLMA_30158_misfold_ERAD_sec_Kar2p_complex)
   5 H2O[endoplasmic reticulum] + 5 ATP [endoplasmic reticulum] + KLMA_30158 [endoplasmic reticulum] → 5 H+[endoplasmic reticulum] + 5 phosphate [endoplasmic reticulum] + 5 ADP [endoplasmic reticulum] + KLMA_30158_misf [endoplasmic reticulum]

1504. KLMA 30158 cycle accumulation sec acc kar2p complex (KLMA_30158_cycle_accumulation_sec_acc_Kar2p_complex)
   50 H2O[endoplasmic reticulum] + 50 ATP [endoplasmic reticulum] + KLMA_30158_misf2 [endoplasmic reticulum] → 50 H+[endoplasmic reticulum] + 50 phosphate [endoplasmic reticulum] + 50 ADP [endoplasmic reticulum] + KLMA_30158_misfolding_acc [endoplasmic reticulum]

1505. KLMA_30158_COPII_TransM_ERGL1B_sec_Sec12p_Sar1p_Sec23p_Sec24p_Bet1p_Bos1p_complex Pre budding complex forming for soluble proteins (KLMA_30158_COPII_TransM_ERGL1B_sec_Sec12p_Sar1p_Sec23p_Sec24p_Bet1p_Bos1p_complex)
   H2O[endoplasmic reticulum] + GTP [endoplasmic reticulum] + KLMA_30158 [endoplasmic reticulum] → H+[endoplasmic reticulum] + GDP [endoplasmic reticulum] + phosphate [endoplasmic reticulum] + KLMA_30158_COP_coated [endoplasmic reticulum]

1506. KLMA_30158_COPII_common_ERGLA_Sec12p_Sar1p_Sec23p_Sec24p_Erv29p COPII formation (KLMA_30158_COPII_ERGL_sec_Sec13p_Sec31p_Sec16p_Sed4p_Sec5p_Sec17p_complex)
   KLMA_30158_COP_coated [endoplasmic reticulum] → KLMA 30158 COP coated [cytoplasm]

1507. KLMA_30158_COPII_common_ERGLA_Ypt1p_Uso1p_bug1p_Bet3p_Bet5p_Trs20p_Trs23p_Trs31p_Trs33p COPII fusion (KLMA_30158_COPII_ERGL_sec_Ypt1p_Uso1p_bug1p_Bet3p_Bet5p_Trs20p_Trs23p_Trs31p_Trs33p_complex)
   H2O [cytoplasm] + GTP [cytoplasm] + KLMA 30158 COP coated [cytoplasm] → H+ [cytoplasm] + phosphate [cytoplasm] + GDP [cytoplasm] + KLMA_30158[Golgi] [Golgi]

1508. KLMA_30164_GPI_removal of the unsaturated acyl chain at the sn-2 position of diacylglycerol to form lyso-GPI_Per1p (KLMA_30164_GPIRIII_sec_Per1p_complex)
   H2O[endoplasmic reticulum] + KLMA_30164_GPI_G2 [endoplasmic reticulum] → oleate [endoplasmic reticulum] + KLMA_30164_GPI_G3 [endoplasmic reticulum]

1509. KLMA_30164_GPI_C26 saturated acyl chain is transferred to the sn-2 position_Gup1p (KLMA_30164_GPIRIV_sec_Gup1p_complex)
   hexacosanoyl-CoA [endoplasmic reticulum] + KLMA_30164_GPI_G3 [endoplasmic reticulum] → H+[endoplasmic reticulum] + coenzyme A[endoplasmic reticulum] + KLMA_30164_GPI_G4 [endoplasmic reticulum]

1510. KLMA_30164_GPI_the lipid moiety is further changed to ceramide consisting of PHS with a hydroxy-C26 fatty acid_Cwh43p_Gpi7p_Mcd4p_complex (KLMA_30164_GPIRV_sec_Cwh43p_Gpi7p_Mcd4p_complex)
   ceramide-3(C26) [endoplasmic reticulum] + KLMA_30164_GPI_G4 [endoplasmic reticulum] → 1,2-diacyl-sn-glycerol[endoplasmic reticulum] + KLMA_30164_GPI_G5 [endoplasmic reticulum]

1511. KLMA_30164_GPI_removes a PEtN on the second mannose_Ted1p (KLMA_30164_GPIRVI_sec_Ted1p_complex)
   H2O[endoplasmic reticulum] + KLMA_30164_GPI_G5 [endoplasmic reticulum] → O-phosphoethanolamine [endoplasmic reticulum] + KLMA_30164_GPI_G6 [endoplasmic reticulum]

1512. KLMA_30164_GPI_G6_M9_ER demanosylation_s_ERAD3A_sec_Mns1p_complex (KLMA_30164_ERAD3A_sec_Mns1p_complex)
   2 H2O[endoplasmic reticulum] + KLMA_30164_GPI_G6_M9_misf_G1 [endoplasmic reticulum] → 2 D-mannose [endoplasmic reticulum] + KLMA_30164_GPI_G6_M9_misf_G2 [endoplasmic reticulum]

1513. KLMA_30164_GPI_G6_M9_ERNG_FL_NG_Htm1p_Pdi1P complex ER demanosylation (KLMA_30164_ERAD4A_sec_Mnl1p_Pdi1p_complex)
   2 H2O[endoplasmic reticulum] + KLMA_30164_GPI_G6_M9_misf_G2 [endoplasmic reticulum] → 2 D-mannose [endoplasmic reticulum] + KLMA_30164_GPI_G6_M9_misf_G3 [endoplasmic reticulum]

1514. KLMA 30164 GPI G6 M9 GPImisfoldII (KLMA_30164_ERAD5A)
   H2O[endoplasmic reticulum] + KLMA_30164_GPI_G6_M9_misf_G3 [endoplasmic reticulum] → 6-O-2-O-alpha-D-mannosyl-(1-2)-{alpha-D-mannosyl-2-O-((2-aminoethyl)phosphoryl)-(1-2)-alpha-D-mannosyl-(1-6)-2-O-((2-aminoethyl)phosphoryl)-alpha-D-mannosyl-(1-4)-alpha-D-glucosaminyl}-O-inositol-P-ceramide C (C26) [endoplasmic reticulum] + KLMA_30164_GPI_G6_M9_misf_G4 [endoplasmic reticulum]

1515. KLMA_60281_GPI_GPI transfer using sugar and lipid dispatched from misfolded GPI protein_GPIR_complex (KLMA_60281_GPIRIB_sec_GPIR_complex)
   6-O-2-O-alpha-D-mannosyl-(1-2)-{alpha-D-mannosyl-2-O-((2-aminoethyl)phosphoryl)-(1-2)-alpha-D-mannosyl-(1-6)-2-O-((2-aminoethyl)phosphoryl)-alpha-D-mannosyl-(1-4)-alpha-D-glucosaminyl}-O-inositol-P-ceramide C (C26) [endoplasmic reticulum] + KLMA_60281 [endoplasmic reticulum] → H2O[endoplasmic reticulum] + KLMA_60281_GPI_G6 [endoplasmic reticulum]

1516. KLMA_60281_GPI_G6_ERNG_NG_OSTC_complex ER N-glycosylation (KLMA_60281_ERNG_NG_sec_OSTC_complex)
   Glucose(3)Mannose(9)GlucoseNAc(2)-PP-dolichol [endoplasmic reticulum] + KLMA_60281_GPI_G6 [endoplasmic reticulum] → dolichyl phosphate[endoplasmic reticulum] + KLMA_60281_GPI_G6_G3M9 [endoplasmic reticulum]

1517. KLMA_60281_GPI_G6_ERNG_FLI_NG_Cwh41p_complex ER Glycan trimming I (KLMA_60281_ERNG_FLI_NG_sec_Cwh41p_complex)
   H2O[endoplasmic reticulum] + KLMA_60281_GPI_G6_G3M9 [endoplasmic reticulum] → D-glucose[endoplasmic reticulum] + KLMA_60281_GPI_G6_G2M9 [endoplasmic reticulum]

1518. KLMA_60281_GPI_G6_ERNG_FLII_NG_Rot2p_complex ER Glycan trimming II (KLMA_60281_ERNG_FLII_NG_sec_Rot2p_complex)
   H2O[endoplasmic reticulum] + KLMA_60281_GPI_G6_G2M9 [endoplasmic reticulum] → D-glucose[endoplasmic reticulum] + KLMA_60281_GPI_G6_G1M9 [endoplasmic reticulum]

1519. KLMA_60281_GPI_G6_ERNG_FLIII_NG_Rot2p_complex ER Glycan trimming III (KLMA_60281_ERNG_FLIII_NG_sec_Rot2p_complex)
   H2O[endoplasmic reticulum] + KLMA_60281_GPI_G6_G1M9 [endoplasmic reticulum] → D-glucose[endoplasmic reticulum] + KLMA_60281_GPI_G6_M9 [endoplasmic reticulum]

1520. KLMA_60281_GPI_G6_ERNG_FLIV_NG_Mns1p_complex ER demanosylation I (KLMA_60281_ERNG_FLIV_NG_sec_Mns1p_complex)
   H2O[endoplasmic reticulum] + KLMA_60281_GPI_G6_M9 [endoplasmic reticulum] → D-mannose [endoplasmic reticulum] + KLMA_60281_GPI_G6_M8 [endoplasmic reticulum]

1521. KLMA_60281_GPI_G6_M8_COPII_GPI_ERGL1C_sec_Sec12p_Sar1p_Sec23p_Sec24p_Emp24p_Erp1p_Erp2p_Erv25p_Bos1p_Bet1p_complex Pre budding complex forming for GPI-anchored proteins (KLMA_60281_COPII_GPI_ERGL1C_sec_Sec12p_Sar1p_Sec23p_Sec24p_Emp24p_Erp1p_Erp2p_Erv25p_Bos1p_Bet1p_complex)
   H2O[endoplasmic reticulum] + GTP [endoplasmic reticulum] + KLMA_60281_GPI_G6_M8 [endoplasmic reticulum] → H+[endoplasmic reticulum] + GDP [endoplasmic reticulum] + phosphate [endoplasmic reticulum] + KLMA_60281_GPI_G6_M8_GPI_G1_COP [endoplasmic reticulum]

1522. KLMA_60281_GPI_G6_M8_COPII_GPI_ERGLB_Sec13p_Sec31p_Sec16p_Sed4p_Sec5p_Sec17p COPII formation (KLMA_60281_COPII_ERGL_sec_Sec13p_Sec31p_Sec16p_Sed4p_Sec5p_Sec17p_complex)
   KLMA_60281_GPI_G6_M8_GPI_G1_COP [endoplasmic reticulum] → KLMA 60281 GPI G6 M8 GPI G2 COP [cytoplasm]

1523. KLMA_60281_GPI_G6_M8_COPII_GPI_ERGLB_Ypt1p_Uso1p_bug1p_Bet3p_Bet5p_Trs20p_Trs23p_Trs31p_Trs33p COPII fusion (KLMA_60281_COPII_ERGL_sec_Ypt1p_Uso1p_bug1p_Bet3p_Bet5p_Trs20p_Trs23p_Trs31p_Trs33p_complex)
   H2O [cytoplasm] + GTP [cytoplasm] + KLMA 60281 GPI G6 M8 GPI G2 COP [cytoplasm] → H+ [cytoplasm] + phosphate [cytoplasm] + GDP [cytoplasm] + KLMA 60281 GPI G6 M8[Golgi] [Golgi]

1524. KLMA 60281 GPI G6 M9 ERAD misfold sec Kar2p complex (KLMA_60281_misfold_ERAD_sec_Kar2p_complex)
   10 H2O[endoplasmic reticulum] + 10 ATP [endoplasmic reticulum] + KLMA_60281_GPI_G6_M9 [endoplasmic reticulum] → 10 H+[endoplasmic reticulum] + 10 phosphate [endoplasmic reticulum] + 10 ADP [endoplasmic reticulum] + KLMA_60281_GPI_G6_M9_misf [endoplasmic reticulum]

1525. KLMA 30164 GPI G6 M9 cycle accumulation sec acc kar2p complex (KLMA_30164_cycle_accumulation_sec_acc_Kar2p_complex)
   110 H2O[endoplasmic reticulum] + 110 ATP [endoplasmic reticulum] + KLMA_30164_GPI_G6_M9_misf2 [endoplasmic reticulum] → 110 H+[endoplasmic reticulum] + 110 phosphate [endoplasmic reticulum] + 110 ADP [endoplasmic reticulum] + KLMA_30164_GPI_G6_M9_misfolding_acc [endoplasmic reticulum]

1526. KLMA_30194_ERNG_FLI_NG_Cwh41p_complex ER Glycan trimming I (KLMA_30194_ERNG_FLI_NG_sec_Cwh41p_complex)
   6 H2O[endoplasmic reticulum] + KLMA_30194_G3M9 [endoplasmic reticulum] → 6 D-glucose[endoplasmic reticulum] + KLMA_30194_G2M9 [endoplasmic reticulum]

1527. KLMA_30194_ERNG_FLII_NG_Rot2p_complex ER Glycan trimming II (KLMA_30194_ERNG_FLII_NG_sec_Rot2p_complex)
   6 H2O[endoplasmic reticulum] + KLMA_30194_G2M9 [endoplasmic reticulum] → 6 D-glucose[endoplasmic reticulum] + KLMA_30194_G1M9 [endoplasmic reticulum]

1528. KLMA_30194_ERNG_FLIII_NG_Rot2p_complex ER Glycan trimming III (KLMA_30194_ERNG_FLIII_NG_sec_Rot2p_complex)
   6 H2O[endoplasmic reticulum] + KLMA_30194_G1M9 [endoplasmic reticulum] → 6 D-glucose[endoplasmic reticulum] + KLMA_30194_M9 [endoplasmic reticulum]

1529. KLMA_30194_ERNG_FLIV_NG_Mns1p_complex ER demanosylation I (KLMA_30194_ERNG_FLIV_NG_sec_Mns1p_complex)
   6 H2O[endoplasmic reticulum] + KLMA_30194_M9 [endoplasmic reticulum] → 6 D-mannose [endoplasmic reticulum] + KLMA_30194_M8 [endoplasmic reticulum]

1530. KLMA_30194_M8_COPII_TransM_ERGL1B_sec_Sec12p_Sar1p_Sec23p_Sec24p_Bet1p_Bos1p_complex Pre budding complex forming for soluble proteins (KLMA_30194_COPII_TransM_ERGL1B_sec_Sec12p_Sar1p_Sec23p_Sec24p_Bet1p_Bos1p_complex)
   H2O[endoplasmic reticulum] + GTP [endoplasmic reticulum] + KLMA_30194_M8 [endoplasmic reticulum] → H+[endoplasmic reticulum] + GDP [endoplasmic reticulum] + phosphate [endoplasmic reticulum] + KLMA_30194_M8_COP_coated [endoplasmic reticulum]

1531. KLMA_30194_M8_COPII_common_ERGLA_Sec12p_Sar1p_Sec23p_Sec24p_Erv29p COPII formation (KLMA_30194_COPII_ERGL_sec_Sec13p_Sec31p_Sec16p_Sed4p_Sec5p_Sec17p_complex)
   KLMA_30194_M8_COP_coated [endoplasmic reticulum] → KLMA 30194 M8 COP coated [cytoplasm]

1532. KLMA_30194_M8_COPII_common_ERGLA_Ypt1p_Uso1p_bug1p_Bet3p_Bet5p_Trs20p_Trs23p_Trs31p_Trs33p COPII fusion (KLMA_30194_COPII_ERGL_sec_Ypt1p_Uso1p_bug1p_Bet3p_Bet5p_Trs20p_Trs23p_Trs31p_Trs33p_complex)
   H2O [cytoplasm] + GTP [cytoplasm] + KLMA 30194 M8 COP coated [cytoplasm] → H+ [cytoplasm] + phosphate [cytoplasm] + GDP [cytoplasm] + KLMA 30194 M8[Golgi] [Golgi]

1533. KLMA 30194 M9 ERAD misfold sec Kar2p complex (KLMA_30194_misfold_ERAD_sec_Kar2p_complex)
   23 H2O[endoplasmic reticulum] + 23 ATP [endoplasmic reticulum] + KLMA_30194_M9 [endoplasmic reticulum] → 23 H+[endoplasmic reticulum] + 23 phosphate [endoplasmic reticulum] + 23 ADP [endoplasmic reticulum] + KLMA_30194_M9_misf [endoplasmic reticulum]

1534. KLMA_30194_M9_ER demanosylation_s_ERAD3A_sec_Mns1p_complex (KLMA_30194_ERAD3A_sec_Mns1p_complex)
   6 H2O[endoplasmic reticulum] + KLMA_30194_M9_misf_G1 [endoplasmic reticulum] → 6 D-mannose [endoplasmic reticulum] + KLMA_30194_M9_misf_G2 [endoplasmic reticulum]

1535. KLMA_30194_M9_ERNG_FL_NG_Htm1p_Pdi1P complex ER demanosylation (KLMA_30194_ERAD4A_sec_Mnl1p_Pdi1p_complex)
   6 H2O[endoplasmic reticulum] + KLMA_30194_M9_misf_G2 [endoplasmic reticulum] → 6 D-mannose [endoplasmic reticulum] + KLMA_30194_M9_misf_G3 [endoplasmic reticulum]

1536. KLMA 30194 M9 cycle accumulation sec acc kar2p complex (KLMA_30194_cycle_accumulation_sec_acc_Kar2p_complex)
   230 H2O[endoplasmic reticulum] + 230 ATP [endoplasmic reticulum] + KLMA_30194_M9_misf2 [endoplasmic reticulum] → 230 H+[endoplasmic reticulum] + 230 phosphate [endoplasmic reticulum] + 230 ADP [endoplasmic reticulum] + KLMA_30194_M9_misfolding_acc [endoplasmic reticulum]

1537. KLMA_30204_ERNG_FLI_NG_Cwh41p_complex ER Glycan trimming I (KLMA_30204_ERNG_FLI_NG_sec_Cwh41p_complex)
   H2O[endoplasmic reticulum] + KLMA_30204_G3M9 [endoplasmic reticulum] → D-glucose[endoplasmic reticulum] + KLMA_30204_G2M9 [endoplasmic reticulum]

1538. KLMA_30204_ERNG_FLII_NG_Rot2p_complex ER Glycan trimming II (KLMA_30204_ERNG_FLII_NG_sec_Rot2p_complex)
   H2O[endoplasmic reticulum] + KLMA_30204_G2M9 [endoplasmic reticulum] → D-glucose[endoplasmic reticulum] + KLMA_30204_G1M9 [endoplasmic reticulum]

1539. KLMA_30204_ERNG_FLIII_NG_Rot2p_complex ER Glycan trimming III (KLMA_30204_ERNG_FLIII_NG_sec_Rot2p_complex)
   H2O[endoplasmic reticulum] + KLMA_30204_G1M9 [endoplasmic reticulum] → D-glucose[endoplasmic reticulum] + KLMA_30204_M9 [endoplasmic reticulum]

1540. KLMA_30204_ERNG_FLIV_NG_Mns1p_complex ER demanosylation I (KLMA_30204_ERNG_FLIV_NG_sec_Mns1p_complex)
   H2O[endoplasmic reticulum] + KLMA_30204_M9 [endoplasmic reticulum] → D-mannose [endoplasmic reticulum] + KLMA_30204_M8 [endoplasmic reticulum]

1541. KLMA_30204_M8_COPII_TransM_ERGL1B_sec_Sec12p_Sar1p_Sec23p_Sec24p_Bet1p_Bos1p_complex Pre budding complex forming for soluble proteins (KLMA_30204_COPII_TransM_ERGL1B_sec_Sec12p_Sar1p_Sec23p_Sec24p_Bet1p_Bos1p_complex)
   H2O[endoplasmic reticulum] + GTP [endoplasmic reticulum] + KLMA_30204_M8 [endoplasmic reticulum] → H+[endoplasmic reticulum] + GDP [endoplasmic reticulum] + phosphate [endoplasmic reticulum] + KLMA_30204_M8_COP_coated [endoplasmic reticulum]

1542. KLMA_30204_M8_COPII_common_ERGLA_Sec12p_Sar1p_Sec23p_Sec24p_Erv29p COPII formation (KLMA_30204_COPII_ERGL_sec_Sec13p_Sec31p_Sec16p_Sed4p_Sec5p_Sec17p_complex)
   KLMA_30204_M8_COP_coated [endoplasmic reticulum] → KLMA 30204 M8 COP coated [cytoplasm]

1543. KLMA_30204_M8_COPII_common_ERGLA_Ypt1p_Uso1p_bug1p_Bet3p_Bet5p_Trs20p_Trs23p_Trs31p_Trs33p COPII fusion (KLMA_30204_COPII_ERGL_sec_Ypt1p_Uso1p_bug1p_Bet3p_Bet5p_Trs20p_Trs23p_Trs31p_Trs33p_complex)
   H2O [cytoplasm] + GTP [cytoplasm] + KLMA 30204 M8 COP coated [cytoplasm] → H+ [cytoplasm] + phosphate [cytoplasm] + GDP [cytoplasm] + KLMA 30204 M8[Golgi] [Golgi]

1544. KLMA 30204 M9 ERAD misfold sec Kar2p complex (KLMA_30204_misfold_ERAD_sec_Kar2p_complex)
   13 H2O[endoplasmic reticulum] + 13 ATP [endoplasmic reticulum] + KLMA_30204_M9 [endoplasmic reticulum] → 13 H+[endoplasmic reticulum] + 13 phosphate [endoplasmic reticulum] + 13 ADP [endoplasmic reticulum] + KLMA_30204_M9_misf [endoplasmic reticulum]

1545. KLMA_30204_M9_ER demanosylation_s_ERAD3A_sec_Mns1p_complex (KLMA_30204_ERAD3A_sec_Mns1p_complex)
   H2O[endoplasmic reticulum] + KLMA_30204_M9_misf_G1 [endoplasmic reticulum] → D-mannose [endoplasmic reticulum] + KLMA_30204_M9_misf_G2 [endoplasmic reticulum]

1546. KLMA_30204_M9_ERNG_FL_NG_Htm1p_Pdi1P complex ER demanosylation (KLMA_30204_ERAD4A_sec_Mnl1p_Pdi1p_complex)
   H2O[endoplasmic reticulum] + KLMA_30204_M9_misf_G2 [endoplasmic reticulum] → D-mannose [endoplasmic reticulum] + KLMA_30204_M9_misf_G3 [endoplasmic reticulum]

1547. KLMA 30204 M9 cycle accumulation sec acc kar2p complex (KLMA_30204_cycle_accumulation_sec_acc_Kar2p_complex)
   130 H2O[endoplasmic reticulum] + 130 ATP [endoplasmic reticulum] + KLMA_30204_M9_misf2 [endoplasmic reticulum] → 130 H+[endoplasmic reticulum] + 130 phosphate [endoplasmic reticulum] + 130 ADP [endoplasmic reticulum] + KLMA_30204_M9_misfolding_acc [endoplasmic reticulum]

1548. KLMA 30208 ERAD misfold sec Kar2p complex (KLMA_30208_misfold_ERAD_sec_Kar2p_complex)
   3 H2O[endoplasmic reticulum] + 3 ATP [endoplasmic reticulum] + KLMA_30208 [endoplasmic reticulum] → 3 H+[endoplasmic reticulum] + 3 phosphate [endoplasmic reticulum] + 3 ADP [endoplasmic reticulum] + KLMA_30208_misf [endoplasmic reticulum]

1549. KLMA 30208 cycle accumulation sec acc kar2p complex (KLMA_30208_cycle_accumulation_sec_acc_Kar2p_complex)
   30 H2O[endoplasmic reticulum] + 30 ATP [endoplasmic reticulum] + KLMA_30208_misf2 [endoplasmic reticulum] → 30 H+[endoplasmic reticulum] + 30 phosphate [endoplasmic reticulum] + 30 ADP [endoplasmic reticulum] + KLMA_30208_misfolding_acc [endoplasmic reticulum]

1550. KLMA_30208_COPII_TransM_ERGL1B_sec_Sec12p_Sar1p_Sec23p_Sec24p_Bet1p_Bos1p_complex Pre budding complex forming for soluble proteins (KLMA_30208_COPII_TransM_ERGL1B_sec_Sec12p_Sar1p_Sec23p_Sec24p_Bet1p_Bos1p_complex)
   H2O[endoplasmic reticulum] + GTP [endoplasmic reticulum] + KLMA_30208 [endoplasmic reticulum] → H+[endoplasmic reticulum] + GDP [endoplasmic reticulum] + phosphate [endoplasmic reticulum] + KLMA_30208_COP_coated [endoplasmic reticulum]

1551. KLMA_30208_COPII_common_ERGLA_Sec12p_Sar1p_Sec23p_Sec24p_Erv29p COPII formation (KLMA_30208_COPII_ERGL_sec_Sec13p_Sec31p_Sec16p_Sed4p_Sec5p_Sec17p_complex)
   KLMA_30208_COP_coated [endoplasmic reticulum] → KLMA 30208 COP coated [cytoplasm]

1552. KLMA_30208_COPII_common_ERGLA_Ypt1p_Uso1p_bug1p_Bet3p_Bet5p_Trs20p_Trs23p_Trs31p_Trs33p COPII fusion (KLMA_30208_COPII_ERGL_sec_Ypt1p_Uso1p_bug1p_Bet3p_Bet5p_Trs20p_Trs23p_Trs31p_Trs33p_complex)
   H2O [cytoplasm] + GTP [cytoplasm] + KLMA 30208 COP coated [cytoplasm] → H+ [cytoplasm] + phosphate [cytoplasm] + GDP [cytoplasm] + KLMA_30208[Golgi] [Golgi]

1553. KLMA 30221 ERAD misfold sec Kar2p complex (KLMA_30221_misfold_ERAD_sec_Kar2p_complex)
   13 H2O[endoplasmic reticulum] + 13 ATP [endoplasmic reticulum] + KLMA_30221 [endoplasmic reticulum] → 13 H+[endoplasmic reticulum] + 13 phosphate [endoplasmic reticulum] + 13 ADP [endoplasmic reticulum] + KLMA_30221_misf [endoplasmic reticulum]

1554. KLMA 30221 cycle accumulation sec acc kar2p complex (KLMA_30221_cycle_accumulation_sec_acc_Kar2p_complex)
   130 H2O[endoplasmic reticulum] + 130 ATP [endoplasmic reticulum] + KLMA_30221_misf2 [endoplasmic reticulum] → 130 H+[endoplasmic reticulum] + 130 phosphate [endoplasmic reticulum] + 130 ADP [endoplasmic reticulum] + KLMA_30221_misfolding_acc [endoplasmic reticulum]

1555. KLMA_30221_COPII_TransM_ERGL1B_sec_Sec12p_Sar1p_Sec23p_Sec24p_Bet1p_Bos1p_complex Pre budding complex forming for soluble proteins (KLMA_30221_COPII_TransM_ERGL1B_sec_Sec12p_Sar1p_Sec23p_Sec24p_Bet1p_Bos1p_complex)
   H2O[endoplasmic reticulum] + GTP [endoplasmic reticulum] + KLMA_30221 [endoplasmic reticulum] → H+[endoplasmic reticulum] + GDP [endoplasmic reticulum] + phosphate [endoplasmic reticulum] + KLMA_30221_COP_coated [endoplasmic reticulum]

1556. KLMA_30221_COPII_common_ERGLA_Sec12p_Sar1p_Sec23p_Sec24p_Erv29p COPII formation (KLMA_30221_COPII_ERGL_sec_Sec13p_Sec31p_Sec16p_Sed4p_Sec5p_Sec17p_complex)
   KLMA_30221_COP_coated [endoplasmic reticulum] → KLMA 30221 COP coated [cytoplasm]

1557. KLMA_30221_COPII_common_ERGLA_Ypt1p_Uso1p_bug1p_Bet3p_Bet5p_Trs20p_Trs23p_Trs31p_Trs33p COPII fusion (KLMA_30221_COPII_ERGL_sec_Ypt1p_Uso1p_bug1p_Bet3p_Bet5p_Trs20p_Trs23p_Trs31p_Trs33p_complex)
   H2O [cytoplasm] + GTP [cytoplasm] + KLMA 30221 COP coated [cytoplasm] → H+ [cytoplasm] + phosphate [cytoplasm] + GDP [cytoplasm] + KLMA_30221[Golgi] [Golgi]

1558. KLMA_30233_ERNG_FLI_NG_Cwh41p_complex ER Glycan trimming I (KLMA_30233_ERNG_FLI_NG_sec_Cwh41p_complex)
   3 H2O[endoplasmic reticulum] + KLMA_30233_G3M9 [endoplasmic reticulum] → 3 D-glucose[endoplasmic reticulum] + KLMA_30233_G2M9 [endoplasmic reticulum]

1559. KLMA_30233_ERNG_FLII_NG_Rot2p_complex ER Glycan trimming II (KLMA_30233_ERNG_FLII_NG_sec_Rot2p_complex)
   3 H2O[endoplasmic reticulum] + KLMA_30233_G2M9 [endoplasmic reticulum] → 3 D-glucose[endoplasmic reticulum] + KLMA_30233_G1M9 [endoplasmic reticulum]

1560. KLMA_30233_ERNG_FLIII_NG_Rot2p_complex ER Glycan trimming III (KLMA_30233_ERNG_FLIII_NG_sec_Rot2p_complex)
   3 H2O[endoplasmic reticulum] + KLMA_30233_G1M9 [endoplasmic reticulum] → 3 D-glucose[endoplasmic reticulum] + KLMA_30233_M9 [endoplasmic reticulum]

1561. KLMA_30233_ERNG_FLIV_NG_Mns1p_complex ER demanosylation I (KLMA_30233_ERNG_FLIV_NG_sec_Mns1p_complex)
   3 H2O[endoplasmic reticulum] + KLMA_30233_M9 [endoplasmic reticulum] → 3 D-mannose [endoplasmic reticulum] + KLMA_30233_M8 [endoplasmic reticulum]

1562. KLMA_30233_M8_COPII_TransM_ERGL1B_sec_Sec12p_Sar1p_Sec23p_Sec24p_Bet1p_Bos1p_complex Pre budding complex forming for soluble proteins (KLMA_30233_COPII_TransM_ERGL1B_sec_Sec12p_Sar1p_Sec23p_Sec24p_Bet1p_Bos1p_complex)
   H2O[endoplasmic reticulum] + GTP [endoplasmic reticulum] + KLMA_30233_M8 [endoplasmic reticulum] → H+[endoplasmic reticulum] + GDP [endoplasmic reticulum] + phosphate [endoplasmic reticulum] + KLMA_30233_M8_COP_coated [endoplasmic reticulum]

1563. KLMA_30233_M8_COPII_common_ERGLA_Sec12p_Sar1p_Sec23p_Sec24p_Erv29p COPII formation (KLMA_30233_COPII_ERGL_sec_Sec13p_Sec31p_Sec16p_Sed4p_Sec5p_Sec17p_complex)
   KLMA_30233_M8_COP_coated [endoplasmic reticulum] → KLMA 30233 M8 COP coated [cytoplasm]

1564. KLMA_30233_M8_COPII_common_ERGLA_Ypt1p_Uso1p_bug1p_Bet3p_Bet5p_Trs20p_Trs23p_Trs31p_Trs33p COPII fusion (KLMA_30233_COPII_ERGL_sec_Ypt1p_Uso1p_bug1p_Bet3p_Bet5p_Trs20p_Trs23p_Trs31p_Trs33p_complex)
   H2O [cytoplasm] + GTP [cytoplasm] + KLMA 30233 M8 COP coated [cytoplasm] → H+ [cytoplasm] + phosphate [cytoplasm] + GDP [cytoplasm] + KLMA 30233 M8[Golgi] [Golgi]

1565. KLMA 30233 M9 ERAD misfold sec Kar2p complex (KLMA_30233_misfold_ERAD_sec_Kar2p_complex)
   19 H2O[endoplasmic reticulum] + 19 ATP [endoplasmic reticulum] + KLMA_30233_M9 [endoplasmic reticulum] → 19 H+[endoplasmic reticulum] + 19 phosphate [endoplasmic reticulum] + 19 ADP [endoplasmic reticulum] + KLMA_30233_M9_misf [endoplasmic reticulum]

1566. KLMA_30233_M9_ER demanosylation_s_ERAD3A_sec_Mns1p_complex (KLMA_30233_ERAD3A_sec_Mns1p_complex)
   3 H2O[endoplasmic reticulum] + KLMA_30233_M9_misf_G1 [endoplasmic reticulum] → 3 D-mannose [endoplasmic reticulum] + KLMA_30233_M9_misf_G2 [endoplasmic reticulum]

1567. KLMA_30233_M9_ERNG_FL_NG_Htm1p_Pdi1P complex ER demanosylation (KLMA_30233_ERAD4A_sec_Mnl1p_Pdi1p_complex)
   3 H2O[endoplasmic reticulum] + KLMA_30233_M9_misf_G2 [endoplasmic reticulum] → 3 D-mannose [endoplasmic reticulum] + KLMA_30233_M9_misf_G3 [endoplasmic reticulum]

1568. KLMA 30233 M9 cycle accumulation sec acc kar2p complex (KLMA_30233_cycle_accumulation_sec_acc_Kar2p_complex)
   190 H2O[endoplasmic reticulum] + 190 ATP [endoplasmic reticulum] + KLMA_30233_M9_misf2 [endoplasmic reticulum] → 190 H+[endoplasmic reticulum] + 190 phosphate [endoplasmic reticulum] + 190 ADP [endoplasmic reticulum] + KLMA_30233_M9_misfolding_acc [endoplasmic reticulum]

1569. KLMA_30234_GPI_removal of the unsaturated acyl chain at the sn-2 position of diacylglycerol to form lyso-GPI_Per1p (KLMA_30234_GPIRIII_sec_Per1p_complex)
   H2O[endoplasmic reticulum] + KLMA_30234_GPI_G2 [endoplasmic reticulum] → oleate [endoplasmic reticulum] + KLMA_30234_GPI_G3 [endoplasmic reticulum]

1570. KLMA_30234_GPI_C26 saturated acyl chain is transferred to the sn-2 position_Gup1p (KLMA_30234_GPIRIV_sec_Gup1p_complex)
   hexacosanoyl-CoA [endoplasmic reticulum] + KLMA_30234_GPI_G3 [endoplasmic reticulum] → H+[endoplasmic reticulum] + coenzyme A[endoplasmic reticulum] + KLMA_30234_GPI_G4 [endoplasmic reticulum]

1571. KLMA_30234_GPI_the lipid moiety is further changed to ceramide consisting of PHS with a hydroxy-C26 fatty acid_Cwh43p_Gpi7p_Mcd4p_complex (KLMA_30234_GPIRV_sec_Cwh43p_Gpi7p_Mcd4p_complex)
   ceramide-3(C26) [endoplasmic reticulum] + KLMA_30234_GPI_G4 [endoplasmic reticulum] → 1,2-diacyl-sn-glycerol[endoplasmic reticulum] + KLMA_30234_GPI_G5 [endoplasmic reticulum]

1572. KLMA_30234_GPI_removes a PEtN on the second mannose_Ted1p (KLMA_30234_GPIRVI_sec_Ted1p_complex)
   H2O[endoplasmic reticulum] + KLMA_30234_GPI_G5 [endoplasmic reticulum] → O-phosphoethanolamine [endoplasmic reticulum] + KLMA_30234_GPI_G6 [endoplasmic reticulum]

1573. KLMA_30234_GPI_G6_M9_ER demanosylation_s_ERAD3A_sec_Mns1p_complex (KLMA_30234_ERAD3A_sec_Mns1p_complex)
   H2O[endoplasmic reticulum] + KLMA_30234_GPI_G6_M9_misf_G1 [endoplasmic reticulum] → D-mannose [endoplasmic reticulum] + KLMA_30234_GPI_G6_M9_misf_G2 [endoplasmic reticulum]

1574. KLMA_30234_GPI_G6_M9_ERNG_FL_NG_Htm1p_Pdi1P complex ER demanosylation (KLMA_30234_ERAD4A_sec_Mnl1p_Pdi1p_complex)
   H2O[endoplasmic reticulum] + KLMA_30234_GPI_G6_M9_misf_G2 [endoplasmic reticulum] → D-mannose [endoplasmic reticulum] + KLMA_30234_GPI_G6_M9_misf_G3 [endoplasmic reticulum]

1575. KLMA 30234 GPI G6 M9 GPImisfoldII (KLMA_30234_ERAD5A)
   H2O[endoplasmic reticulum] + KLMA_30234_GPI_G6_M9_misf_G3 [endoplasmic reticulum] → 6-O-2-O-alpha-D-mannosyl-(1-2)-{alpha-D-mannosyl-2-O-((2-aminoethyl)phosphoryl)-(1-2)-alpha-D-mannosyl-(1-6)-2-O-((2-aminoethyl)phosphoryl)-alpha-D-mannosyl-(1-4)-alpha-D-glucosaminyl}-O-inositol-P-ceramide C (C26) [endoplasmic reticulum] + KLMA_30234_GPI_G6_M9_misf_G4 [endoplasmic reticulum]

1576. KLMA_60419_GPI_GPI transfer using sugar and lipid dispatched from misfolded GPI protein_GPIR_complex (KLMA_60419_GPIRIB_sec_GPIR_complex)
   6-O-2-O-alpha-D-mannosyl-(1-2)-{alpha-D-mannosyl-2-O-((2-aminoethyl)phosphoryl)-(1-2)-alpha-D-mannosyl-(1-6)-2-O-((2-aminoethyl)phosphoryl)-alpha-D-mannosyl-(1-4)-alpha-D-glucosaminyl}-O-inositol-P-ceramide C (C26) [endoplasmic reticulum] + KLMA_60419 [endoplasmic reticulum] → H2O[endoplasmic reticulum] + KLMA_60419_GPI_G6 [endoplasmic reticulum]

1577. KLMA_60419_GPI_G6_OG_EROG_Pmt2p_Pmt5p_Pmt1p_Pmt6p_Pmt4p_Pmt3p_complex ER O-glycosylation (KLMA_60419_OG_EROG_sec_Pmt2p_Pmt5p_Pmt1p_Pmt6p_Pmt4p_Pmt3p_complex)
   dolichyl D-mannosyl phosphate [endoplasmic reticulum] + KLMA_60419_GPI_G6 [endoplasmic reticulum] → dolichyl phosphate[endoplasmic reticulum] + KLMA_60419_GPI_G6_OG_M1 [endoplasmic reticulum]

1578. KLMA_60419_GPI_G6_OG_M1_ERNG_NG_OSTC_complex ER N-glycosylation (KLMA_60419_ERNG_NG_sec_OSTC_complex)
   9 Glucose(3)Mannose(9)GlucoseNAc(2)-PP-dolichol [endoplasmic reticulum] + KLMA_60419_GPI_G6_OG_M1 [endoplasmic reticulum] → 9 dolichyl phosphate[endoplasmic reticulum] + KLMA_60419_GPI_G6_OG_M1_G3M9 [endoplasmic reticulum]

1579. KLMA_60419_GPI_G6_OG_M1_ERNG_FLI_NG_Cwh41p_complex ER Glycan trimming I (KLMA_60419_ERNG_FLI_NG_sec_Cwh41p_complex)
   9 H2O[endoplasmic reticulum] + KLMA_60419_GPI_G6_OG_M1_G3M9 [endoplasmic reticulum] → 9 D-glucose[endoplasmic reticulum] + KLMA_60419_GPI_G6_OG_M1_G2M9 [endoplasmic reticulum]

1580. KLMA_60419_GPI_G6_OG_M1_ERNG_FLII_NG_Rot2p_complex ER Glycan trimming II (KLMA_60419_ERNG_FLII_NG_sec_Rot2p_complex)
   9 H2O[endoplasmic reticulum] + KLMA_60419_GPI_G6_OG_M1_G2M9 [endoplasmic reticulum] → 9 D-glucose[endoplasmic reticulum] + KLMA_60419_GPI_G6_OG_M1_G1M9 [endoplasmic reticulum]

1581. KLMA_60419_GPI_G6_OG_M1_ERNG_FLIII_NG_Rot2p_complex ER Glycan trimming III (KLMA_60419_ERNG_FLIII_NG_sec_Rot2p_complex)
   9 H2O[endoplasmic reticulum] + KLMA_60419_GPI_G6_OG_M1_G1M9 [endoplasmic reticulum] → 9 D-glucose[endoplasmic reticulum] + KLMA_60419_GPI_G6_OG_M1_M9 [endoplasmic reticulum]

1582. KLMA_60419_GPI_G6_OG_M1_ERNG_FLIV_NG_Mns1p_complex ER demanosylation I (KLMA_60419_ERNG_FLIV_NG_sec_Mns1p_complex)
   9 H2O[endoplasmic reticulum] + KLMA_60419_GPI_G6_OG_M1_M9 [endoplasmic reticulum] → 9 D-mannose [endoplasmic reticulum] + KLMA_60419_GPI_G6_OG_M1_M8 [endoplasmic reticulum]

1583. KLMA_60419_GPI_G6_OG_M1_M8_COPII_GPI_ERGL1C_sec_Sec12p_Sar1p_Sec23p_Sec24p_Emp24p_Erp1p_Erp2p_Erv25p_Bos1p_Bet1p_complex Pre budding complex forming for GPI-anchored proteins (KLMA_60419_COPII_GPI_ERGL1C_sec_Sec12p_Sar1p_Sec23p_Sec24p_Emp24p_Erp1p_Erp2p_Erv25p_Bos1p_Bet1p_complex)
   H2O[endoplasmic reticulum] + GTP [endoplasmic reticulum] + KLMA_60419_GPI_G6_OG_M1_M8 [endoplasmic reticulum] → H+[endoplasmic reticulum] + GDP [endoplasmic reticulum] + phosphate [endoplasmic reticulum] + KLMA_60419_GPI_G6_OG_M1_M8_GPI_G1_COP [endoplasmic reticulum]

1584. KLMA_60419_GPI_G6_OG_M1_M8_COPII_GPI_ERGLB_Sec13p_Sec31p_Sec16p_Sed4p_Sec5p_Sec17p COPII formation (KLMA_60419_COPII_ERGL_sec_Sec13p_Sec31p_Sec16p_Sed4p_Sec5p_Sec17p_complex)
   KLMA_60419_GPI_G6_OG_M1_M8_GPI_G1_COP [endoplasmic reticulum] → KLMA 60419 GPI G6 OG M1 M8 GPI G2 COP [cytoplasm]

1585. KLMA_60419_GPI_G6_OG_M1_M8_COPII_GPI_ERGLB_Ypt1p_Uso1p_bug1p_Bet3p_Bet5p_Trs20p_Trs23p_Trs31p_Trs33p COPII fusion (KLMA_60419_COPII_ERGL_sec_Ypt1p_Uso1p_bug1p_Bet3p_Bet5p_Trs20p_Trs23p_Trs31p_Trs33p_complex)
   H2O [cytoplasm] + GTP [cytoplasm] + KLMA 60419 GPI G6 OG M1 M8 GPI G2 COP [cytoplasm] → H+ [cytoplasm] + phosphate [cytoplasm] + GDP [cytoplasm] + KLMA 60419 GPI G6 OG M1 M8[Golgi] [Golgi]

1586. KLMA 60419 GPI G6 OG M1 M9 ERAD misfold sec Kar2p complex (KLMA_60419_misfold_ERAD_sec_Kar2p_complex)
   13 H2O[endoplasmic reticulum] + 13 ATP [endoplasmic reticulum] + KLMA_60419_GPI_G6_OG_M1_M9 [endoplasmic reticulum] → 13 H+[endoplasmic reticulum] + 13 phosphate [endoplasmic reticulum] + 13 ADP [endoplasmic reticulum] + KLMA_60419_GPI_G6_OG_M1_M9_misf [endoplasmic reticulum]

1587. KLMA 30234 GPI G6 M9 cycle accumulation sec acc kar2p complex (KLMA_30234_cycle_accumulation_sec_acc_Kar2p_complex)
   110 H2O[endoplasmic reticulum] + 110 ATP [endoplasmic reticulum] + KLMA_30234_GPI_G6_M9_misf2 [endoplasmic reticulum] → 110 H+[endoplasmic reticulum] + 110 phosphate [endoplasmic reticulum] + 110 ADP [endoplasmic reticulum] + KLMA_30234_GPI_G6_M9_misfolding_acc [endoplasmic reticulum]

1588. KLMA_30247_OG_M1_ERNG_FLI_NG_Cwh41p_complex ER Glycan trimming I (KLMA_30247_ERNG_FLI_NG_sec_Cwh41p_complex)
   3 H2O[endoplasmic reticulum] + KLMA_30247_OG_M1_G3M9 [endoplasmic reticulum] → 3 D-glucose[endoplasmic reticulum] + KLMA_30247_OG_M1_G2M9 [endoplasmic reticulum]

1589. KLMA_30247_OG_M1_ERNG_FLII_NG_Rot2p_complex ER Glycan trimming II (KLMA_30247_ERNG_FLII_NG_sec_Rot2p_complex)
   3 H2O[endoplasmic reticulum] + KLMA_30247_OG_M1_G2M9 [endoplasmic reticulum] → 3 D-glucose[endoplasmic reticulum] + KLMA_30247_OG_M1_G1M9 [endoplasmic reticulum]

1590. KLMA_30247_OG_M1_ERNG_FLIII_NG_Rot2p_complex ER Glycan trimming III (KLMA_30247_ERNG_FLIII_NG_sec_Rot2p_complex)
   3 H2O[endoplasmic reticulum] + KLMA_30247_OG_M1_G1M9 [endoplasmic reticulum] → 3 D-glucose[endoplasmic reticulum] + KLMA_30247_OG_M1_M9 [endoplasmic reticulum]

1591. KLMA_30247_OG_M1_ERNG_FLIV_NG_Mns1p_complex ER demanosylation I (KLMA_30247_ERNG_FLIV_NG_sec_Mns1p_complex)
   3 H2O[endoplasmic reticulum] + KLMA_30247_OG_M1_M9 [endoplasmic reticulum] → 3 D-mannose [endoplasmic reticulum] + KLMA_30247_OG_M1_M8 [endoplasmic reticulum]

1592. KLMA_30247_OG_M1_M8_COPII_TransM_ERGL1B_sec_Sec12p_Sar1p_Sec23p_Sec24p_Bet1p_Bos1p_complex Pre budding complex forming for soluble proteins (KLMA_30247_COPII_TransM_ERGL1B_sec_Sec12p_Sar1p_Sec23p_Sec24p_Bet1p_Bos1p_complex)
   H2O[endoplasmic reticulum] + GTP [endoplasmic reticulum] + KLMA_30247_OG_M1_M8 [endoplasmic reticulum] → H+[endoplasmic reticulum] + GDP [endoplasmic reticulum] + phosphate [endoplasmic reticulum] + KLMA_30247_OG_M1_M8_COP_coated [endoplasmic reticulum]

1593. KLMA_30247_OG_M1_M8_COPII_common_ERGLA_Sec12p_Sar1p_Sec23p_Sec24p_Erv29p COPII formation (KLMA_30247_COPII_ERGL_sec_Sec13p_Sec31p_Sec16p_Sed4p_Sec5p_Sec17p_complex)
   KLMA_30247_OG_M1_M8_COP_coated [endoplasmic reticulum] → KLMA 30247 OG M1 M8 COP coated [cytoplasm]

1594. KLMA_30247_OG_M1_M8_COPII_common_ERGLA_Ypt1p_Uso1p_bug1p_Bet3p_Bet5p_Trs20p_Trs23p_Trs31p_Trs33p COPII fusion (KLMA_30247_COPII_ERGL_sec_Ypt1p_Uso1p_bug1p_Bet3p_Bet5p_Trs20p_Trs23p_Trs31p_Trs33p_complex)
   H2O [cytoplasm] + GTP [cytoplasm] + KLMA 30247 OG M1 M8 COP coated [cytoplasm] → H+ [cytoplasm] + phosphate [cytoplasm] + GDP [cytoplasm] + KLMA 30247 OG M1 M8[Golgi] [Golgi]

1595. KLMA 30247 OG M1 M9 ERAD misfold sec Kar2p complex (KLMA_30247_misfold_ERAD_sec_Kar2p_complex)
   19 H2O[endoplasmic reticulum] + 19 ATP [endoplasmic reticulum] + KLMA_30247_OG_M1_M9 [endoplasmic reticulum] → 19 H+[endoplasmic reticulum] + 19 phosphate [endoplasmic reticulum] + 19 ADP [endoplasmic reticulum] + KLMA_30247_OG_M1_M9_misf [endoplasmic reticulum]

1596. KLMA_30247_OG_M1_M9_ER demanosylation_s_ERAD3A_sec_Mns1p_complex (KLMA_30247_ERAD3A_sec_Mns1p_complex)
   3 H2O[endoplasmic reticulum] + KLMA_30247_OG_M1_M9_misf_G1 [endoplasmic reticulum] → 3 D-mannose [endoplasmic reticulum] + KLMA_30247_OG_M1_M9_misf_G2 [endoplasmic reticulum]

1597. KLMA_30247_OG_M1_M9_ERNG_FL_NG_Htm1p_Pdi1P complex ER demanosylation (KLMA_30247_ERAD4A_sec_Mnl1p_Pdi1p_complex)
   3 H2O[endoplasmic reticulum] + KLMA_30247_OG_M1_M9_misf_G2 [endoplasmic reticulum] → 3 D-mannose [endoplasmic reticulum] + KLMA_30247_OG_M1_M9_misf_G3 [endoplasmic reticulum]

1598. KLMA 30247 OG M1 M9 cycle accumulation sec acc kar2p complex (KLMA_30247_cycle_accumulation_sec_acc_Kar2p_complex)
   190 H2O[endoplasmic reticulum] + 190 ATP [endoplasmic reticulum] + KLMA_30247_OG_M1_M9_misf2 [endoplasmic reticulum] → 190 H+[endoplasmic reticulum] + 190 phosphate [endoplasmic reticulum] + 190 ADP [endoplasmic reticulum] + KLMA_30247_OG_M1_M9_misfolding_acc [endoplasmic reticulum]

1599. KLMA 30267 ERAD misfold sec Kar2p complex (KLMA_30267_misfold_ERAD_sec_Kar2p_complex)
   7 H2O[endoplasmic reticulum] + 7 ATP [endoplasmic reticulum] + KLMA_30267 [endoplasmic reticulum] → 7 H+[endoplasmic reticulum] + 7 phosphate [endoplasmic reticulum] + 7 ADP [endoplasmic reticulum] + KLMA_30267_misf [endoplasmic reticulum]

1600. KLMA 30267 cycle accumulation sec acc kar2p complex (KLMA_30267_cycle_accumulation_sec_acc_Kar2p_complex)
   70 H2O[endoplasmic reticulum] + 70 ATP [endoplasmic reticulum] + KLMA_30267_misf2 [endoplasmic reticulum] → 70 H+[endoplasmic reticulum] + 70 phosphate [endoplasmic reticulum] + 70 ADP [endoplasmic reticulum] + KLMA_30267_misfolding_acc [endoplasmic reticulum]

1601. KLMA_30267_COPII_TransM_ERGL1B_sec_Sec12p_Sar1p_Sec23p_Sec24p_Bet1p_Bos1p_complex Pre budding complex forming for soluble proteins (KLMA_30267_COPII_TransM_ERGL1B_sec_Sec12p_Sar1p_Sec23p_Sec24p_Bet1p_Bos1p_complex)
   H2O[endoplasmic reticulum] + GTP [endoplasmic reticulum] + KLMA_30267 [endoplasmic reticulum] → H+[endoplasmic reticulum] + GDP [endoplasmic reticulum] + phosphate [endoplasmic reticulum] + KLMA_30267_COP_coated [endoplasmic reticulum]

1602. KLMA_30267_COPII_common_ERGLA_Sec12p_Sar1p_Sec23p_Sec24p_Erv29p COPII formation (KLMA_30267_COPII_ERGL_sec_Sec13p_Sec31p_Sec16p_Sed4p_Sec5p_Sec17p_complex)
   KLMA_30267_COP_coated [endoplasmic reticulum] → KLMA 30267 COP coated [cytoplasm]

1603. KLMA_30267_COPII_common_ERGLA_Ypt1p_Uso1p_bug1p_Bet3p_Bet5p_Trs20p_Trs23p_Trs31p_Trs33p COPII fusion (KLMA_30267_COPII_ERGL_sec_Ypt1p_Uso1p_bug1p_Bet3p_Bet5p_Trs20p_Trs23p_Trs31p_Trs33p_complex)
   H2O [cytoplasm] + GTP [cytoplasm] + KLMA 30267 COP coated [cytoplasm] → H+ [cytoplasm] + phosphate [cytoplasm] + GDP [cytoplasm] + KLMA_30267[Golgi] [Golgi]

1604. KLMA_30269_ERNG_FLI_NG_Cwh41p_complex ER Glycan trimming I (KLMA_30269_ERNG_FLI_NG_sec_Cwh41p_complex)
   2 H2O[endoplasmic reticulum] + KLMA_30269_G3M9 [endoplasmic reticulum] → 2 D-glucose[endoplasmic reticulum] + KLMA_30269_G2M9 [endoplasmic reticulum]

1605. KLMA_30269_ERNG_FLII_NG_Rot2p_complex ER Glycan trimming II (KLMA_30269_ERNG_FLII_NG_sec_Rot2p_complex)
   2 H2O[endoplasmic reticulum] + KLMA_30269_G2M9 [endoplasmic reticulum] → 2 D-glucose[endoplasmic reticulum] + KLMA_30269_G1M9 [endoplasmic reticulum]

1606. KLMA_30269_ERNG_FLIII_NG_Rot2p_complex ER Glycan trimming III (KLMA_30269_ERNG_FLIII_NG_sec_Rot2p_complex)
   2 H2O[endoplasmic reticulum] + KLMA_30269_G1M9 [endoplasmic reticulum] → 2 D-glucose[endoplasmic reticulum] + KLMA_30269_M9 [endoplasmic reticulum]

1607. KLMA_30269_ERNG_FLIV_NG_Mns1p_complex ER demanosylation I (KLMA_30269_ERNG_FLIV_NG_sec_Mns1p_complex)
   2 H2O[endoplasmic reticulum] + KLMA_30269_M9 [endoplasmic reticulum] → 2 D-mannose [endoplasmic reticulum] + KLMA_30269_M8 [endoplasmic reticulum]

1608. KLMA_30269_M8_COPII_TransM_ERGL1B_sec_Sec12p_Sar1p_Sec23p_Sec24p_Bet1p_Bos1p_complex Pre budding complex forming for soluble proteins (KLMA_30269_COPII_TransM_ERGL1B_sec_Sec12p_Sar1p_Sec23p_Sec24p_Bet1p_Bos1p_complex)
   H2O[endoplasmic reticulum] + GTP [endoplasmic reticulum] + KLMA_30269_M8 [endoplasmic reticulum] → H+[endoplasmic reticulum] + GDP [endoplasmic reticulum] + phosphate [endoplasmic reticulum] + KLMA_30269_M8_COP_coated [endoplasmic reticulum]

1609. KLMA_30269_M8_COPII_common_ERGLA_Sec12p_Sar1p_Sec23p_Sec24p_Erv29p COPII formation (KLMA_30269_COPII_ERGL_sec_Sec13p_Sec31p_Sec16p_Sed4p_Sec5p_Sec17p_complex)
   KLMA_30269_M8_COP_coated [endoplasmic reticulum] → KLMA 30269 M8 COP coated [cytoplasm]

1610. KLMA_30269_M8_COPII_common_ERGLA_Ypt1p_Uso1p_bug1p_Bet3p_Bet5p_Trs20p_Trs23p_Trs31p_Trs33p COPII fusion (KLMA_30269_COPII_ERGL_sec_Ypt1p_Uso1p_bug1p_Bet3p_Bet5p_Trs20p_Trs23p_Trs31p_Trs33p_complex)
   H2O [cytoplasm] + GTP [cytoplasm] + KLMA 30269 M8 COP coated [cytoplasm] → H+ [cytoplasm] + phosphate [cytoplasm] + GDP [cytoplasm] + KLMA 30269 M8[Golgi] [Golgi]

1611. KLMA 30269 M9 ERAD misfold sec Kar2p complex (KLMA_30269_misfold_ERAD_sec_Kar2p_complex)
   14 H2O[endoplasmic reticulum] + 14 ATP [endoplasmic reticulum] + KLMA_30269_M9 [endoplasmic reticulum] → 14 H+[endoplasmic reticulum] + 14 phosphate [endoplasmic reticulum] + 14 ADP [endoplasmic reticulum] + KLMA_30269_M9_misf [endoplasmic reticulum]

1612. KLMA_30269_M9_ER demanosylation_s_ERAD3A_sec_Mns1p_complex (KLMA_30269_ERAD3A_sec_Mns1p_complex)
   2 H2O[endoplasmic reticulum] + KLMA_30269_M9_misf_G1 [endoplasmic reticulum] → 2 D-mannose [endoplasmic reticulum] + KLMA_30269_M9_misf_G2 [endoplasmic reticulum]